Acidaminococcus fermentans DSM 20731 (complicatedZ/CGP): Reactions with no subsystem (part 3 of 10)
Organism: Acidaminococcus fermentans DSM 20731
1006 reactions and 375 genes.

reaction | equation | compartment | EC | gene rule | PMID
biomass193 | 0.0079397 10-Formyltetrahydrofolate + 0.0079397 2-Demethylmenaquinone 8 + 0.0079397 5-Methyltetrahydrofolate + 0.0079397 acyl carrier protein + 0.0018061 Peptidoglycan polymer (n subunits) + 0.0079397 Adenosylcobalamin + 0.0018061 Anteisoheptadecanoyllipoteichoic acid (n=24), linked, unsubstituted + 0.0018061 Anteisoheptadecanoyllipoteichoic acid (n=24), linked, N-acetyl-D-glucosamine + 0.0018061 Anteisoheptadecanoyllipoteichoic acid (n=24), linked, D-alanine substituted + 0.0018061 Anteisoheptadecanoyllipoteichoic acid (n=24), linked, glucose substituted + 0.26756 L-alanine + 0.0079397 S-Adenosyl-L-methionine + 0.1934 L-arginine + 0.14833 L-asparagine + 0.14833 L-aspartate + 41.2914 ATP + 0.0079397 calcium(2+) + 0.0079397 Chloride + 0.0085871 cardiolipin (tetraoctadecanoyl, n-C18:0) + 0.0085871 cardiolipin (14-methyl-hexadecanoyl, anteiso-C17) + 0.0085871 cardiolipin (15-methyl-hexadecanoyl, iso-C17) + 0.0079397 CoA + 0.0079397 Co2+ + 0.026124 CTP + 0.0079397 Cu2+ + 0.056954 L-cysteine + 0.014081 dATP + 0.012794 dCTP + 0.012794 dGTP + DNA replication + 0.014081 dTTP + 0.0079397 FAD + 0.0079397 Fe2+ + 0.0079397 Fe3+ + 0.26101 L-glutamine + 0.26101 L-glutamate + 0.40933 Glycine + 0.0018061 glycerol teichoic acid (n=45), linked, unsubstituted + 0.0018061 glycerol teichoic acid (n=45), linked, D-ala substituted + 0.0018061 glycerol teichoic acid (n=45), linked, glucose substituted + 0.0079397 Reduced glutathione + 0.042403 GTP + 41.257 H+ + 0.081948 L-histidine + 0.0018061 Isoheptadecanoyllipoteichoic acid (n=24), linked, unsubstituted + 0.0018061 Isoheptadecanoyllipoteichoic acid (n=24), linked, N-acetyl-D-glucosamine + 0.0018061 Isoheptadecanoyllipoteichoic acid (n=24), linked, D-alanine substituted + 0.0018061 Isoheptadecanoyllipoteichoic acid (n=24), linked, glucose substituted + 0.27043 L-isoleucine + 0.0079397 potassium + 0.34746 L-leucine + 0.3237 L-lysine + 0.1135 L-methionine + 0.0079397 magnesium + 0.0079397 Mn2+ + 0.0079397 Menaquinone 8 + 0.0079397 NAD+ + 0.0079397 NADP+ + 0.0085871 phosphatidylethanolamine (dioctadecanoyl, n-C18:0) + 0.0085871 Phosphatidylethanolamine (14-methyl-hexadecanoyl, anteiso-C17) + 0.0085871 Phosphatidylethanolamine (15-methyl-hexadecanoyl, iso-C17) + 0.0085871 Phosphatidylglycerol (dioctadecanoyl, n-C18:0) + 0.0085871 Phosphatidylglycerol (14-methyl-hexadecanoyl, anteiso-C17) + 0.0085871 Phosphatidylglycerol (15-methyl-hexadecanoyl, iso-C17) + 0.17619 L-phenylalanine + 0.0079397 Protoheme + 0.16103 L-proline + Protein biosynthesis + 0.0079397 Putrescine + 0.0079397 Pyridoxal 5-phosphate + 0.0079397 Ubiquinone-8 + 0.0079397 Riboflavin + RNA transcription + 0.21675 L-serine + 0.0079397 Siroheme + 0.0079397 sulfate + 0.0079397 Spermidine + 0.0018061 Stearoyllipoteichoic acid (n=24), linked, unsubstituted + 0.0018061 Stearoyllipoteichoic acid (n=24), linked, N-acetyl-D-glucosamine + 0.0018061 Stearoyllipoteichoic acid (n=24), linked, D-alanine substituted + 0.0018061 Stearoyllipoteichoic acid (n=24), linked, glucose substituted + 0.0018061 minor teichoic acid (acetylgalactosamine glucose phosphate, n=30) + 0.0079397 5,6,7,8-Tetrahydrofolate + 0.0079397 Thiamine diphosphate + 0.18684 L-threonine + 0.054496 L-tryptophan + 0.11104 L-tyrosine + 0.0018061 Undecaprenyl diphosphate + 0.028225 UTP + 0.30772 L-valine + 0.0079397 Zinc => 0.0072242 Peptidoglycan polymer (n-1 subunits) + 41.257 ADP + 0.0079397 apoprotein + Produced biomass + 0.0079397 Cobinamide + 0.0079397 5,6-Dimethylbenzimidazole + 45.354 H2O + 41.2491 phosphate + 0.18489 Diphosphate | cytosol | - | - | -
biomass447 | 0.0030965 10-Formyltetrahydrofolate + 0.0030965 2-Demethylmenaquinone 8 + 0.0030965 5-Methyltetrahydrofolate + 0.0030965 acyl carrier protein + 0.025011 Peptidoglycan polymer (n subunits) + 0.0030965 Adenosylcobalamin + 0.42793 L-alanine + 0.0030965 S-Adenosyl-L-methionine + 0.2467 L-arginine + 0.20083 L-asparagine + 0.20083 L-aspartate + 40.1102 ATP + 0.0030965 calcium(2+) + 0.0030965 Chloride + 0.010648 cardiolipin (tetraoctadecanoyl, n-C18:0) + 0.010648 cardiolipin (14-methyl-hexadecanoyl, anteiso-C17) + 0.010648 cardiolipin (15-methyl-hexadecanoyl, iso-C17) + 0.0030965 CoA + 0.0030965 Co2+ + 0.084104 CTP + 0.0030965 Cu2+ + 0.076146 L-cysteine + 0.012142 dATP + 0.019896 dCTP + 0.019896 dGTP + DNA replication + 0.012142 dTTP + 0.0030965 FAD + 0.0030965 Fe2+ + 0.0030965 Fe3+ + 0.21909 L-glutamine + 0.21909 L-glutamate + 0.50987 Glycine + 0.001806 glycerol teichoic acid (n=45), linked, unsubstituted + 0.001806 glycerol teichoic acid (n=45), linked, D-ala substituted + 0.001806 glycerol teichoic acid (n=45), linked, glucose substituted + 0.0030965 Reduced glutathione + 0.13541 GTP + 35.5403 H2O + 0.079264 L-histidine + 0.2418 L-isoleucine + 0.0030965 potassium + 0.37539 L-leucine + 0.28544 L-lysine + 0.1278 L-methionine + 0.0030965 magnesium + 0.0030965 Mn2+ + 0.0030965 Menaquinone 8 + 0.0030965 NAD+ + 0.0030965 NADP+ + 0.010648 phosphatidylethanolamine (dioctadecanoyl, n-C18:0) + 0.010648 Phosphatidylethanolamine (14-methyl-hexadecanoyl, anteiso-C17) + 0.010648 Phosphatidylethanolamine (15-methyl-hexadecanoyl, iso-C17) + 0.010648 Phosphatidylglycerol (dioctadecanoyl, n-C18:0) + 0.010648 Phosphatidylglycerol (14-methyl-hexadecanoyl, anteiso-C17) + 0.010648 Phosphatidylglycerol (15-methyl-hexadecanoyl, iso-C17) + 0.15452 L-phenylalanine + 0.0030965 Protoheme + 0.18435 L-proline + Protein biosynthesis + 0.0030965 Putrescine + 0.0030965 Pyridoxal 5-phosphate + 0.0030965 Ubiquinone-8 + 0.0030965 Riboflavin + RNA transcription + 0.17946 L-serine + 0.0030965 Siroheme + 0.0030965 sulfate + 0.0030965 Spermidine + 0.001885 minor teichoic acid (acetylgalactosamine glucose phosphate, n=30) + 0.0030965 5,6,7,8-Tetrahydrofolate + 0.0030965 Thiamine diphosphate + 0.21107 L-threonine + 0.047202 L-tryptophan + 0.12068 L-tyrosine + 0.025011 Undecaprenyl diphosphate + 0.090832 UTP + 0.35223 L-valine + 0.0030965 Zinc => 0.025011 Peptidoglycan polymer (n-1 subunits) + 40 ADP + 0.0030965 apoprotein + Produced biomass + 0.0030965 Cobinamide + 0.0030965 5,6-Dimethylbenzimidazole + 40 H+ + 39.9969 phosphate + 0.48459 Diphosphate | cytosol | - | - | -
biomass086 | 0.0079397 10-Formyltetrahydrofolate + 0.0079397 2-Demethylmenaquinone 8 + 0.0079397 5-Methyltetrahydrofolate + 0.0079397 acyl carrier protein + 0.0018061 Peptidoglycan polymer (n subunits) + 0.0079397 Adenosylcobalamin + 0.0018061 Anteisoheptadecanoyllipoteichoic acid (n=24), linked, unsubstituted + 0.0018061 Anteisoheptadecanoyllipoteichoic acid (n=24), linked, N-acetyl-D-glucosamine + 0.0018061 Anteisoheptadecanoyllipoteichoic acid (n=24), linked, D-alanine substituted + 0.0018061 Anteisoheptadecanoyllipoteichoic acid (n=24), linked, glucose substituted + 0.26756 L-alanine + 0.0079397 S-Adenosyl-L-methionine + 0.1934 L-arginine + 0.14833 L-asparagine + 0.14833 L-aspartate + 41.2914 ATP + 0.0079397 calcium(2+) + 0.0079397 Chloride + 0.0085871 cardiolipin (tetraoctadecanoyl, n-C18:0) + 0.0085871 cardiolipin (14-methyl-hexadecanoyl, anteiso-C17) + 0.0085871 cardiolipin (15-methyl-hexadecanoyl, iso-C17) + 0.0079397 CoA + 0.0079397 Co2+ + 0.026124 CTP + 0.0079397 Cu2+ + 0.056954 L-cysteine + 0.016927 dATP + 0.0099503 dCTP + 0.0099503 dGTP + DNA replication + 0.016927 dTTP + 0.0079397 FAD + 0.0079397 Fe2+ + 0.0079397 Fe3+ + 0.26101 L-glutamine + 0.26101 L-glutamate + 0.40933 Glycine + 0.0018061 glycerol teichoic acid (n=45), linked, unsubstituted + 0.0018061 glycerol teichoic acid (n=45), linked, D-ala substituted + 0.0018061 glycerol teichoic acid (n=45), linked, glucose substituted + 0.0079397 Reduced glutathione + 0.042403 GTP + 41.257 H+ + 0.081948 L-histidine + 0.0018061 Isoheptadecanoyllipoteichoic acid (n=24), linked, unsubstituted + 0.0018061 Isoheptadecanoyllipoteichoic acid (n=24), linked, N-acetyl-D-glucosamine + 0.0018061 Isoheptadecanoyllipoteichoic acid (n=24), linked, D-alanine substituted + 0.0018061 Isoheptadecanoyllipoteichoic acid (n=24), linked, glucose substituted + 0.27043 L-isoleucine + 0.0079397 potassium + 0.34746 L-leucine + 0.3237 L-lysine + 0.1135 L-methionine + 0.0079397 magnesium + 0.0079397 Mn2+ + 0.0079397 Menaquinone 8 + 0.0079397 NAD+ + 0.0079397 NADP+ + 0.0085871 phosphatidylethanolamine (dioctadecanoyl, n-C18:0) + 0.0085871 Phosphatidylethanolamine (14-methyl-hexadecanoyl, anteiso-C17) + 0.0085871 Phosphatidylethanolamine (15-methyl-hexadecanoyl, iso-C17) + 0.0085871 Phosphatidylglycerol (dioctadecanoyl, n-C18:0) + 0.0085871 Phosphatidylglycerol (14-methyl-hexadecanoyl, anteiso-C17) + 0.0085871 Phosphatidylglycerol (15-methyl-hexadecanoyl, iso-C17) + 0.17619 L-phenylalanine + 0.0079397 Protoheme + 0.16103 L-proline + Protein biosynthesis + 0.0079397 Putrescine + 0.0079397 Pyridoxal 5-phosphate + 0.0079397 Ubiquinone-8 + 0.0079397 Riboflavin + RNA transcription + 0.21675 L-serine + 0.0079397 Siroheme + 0.0079397 sulfate + 0.0079397 Spermidine + 0.0018061 Stearoyllipoteichoic acid (n=24), linked, unsubstituted + 0.0018061 Stearoyllipoteichoic acid (n=24), linked, N-acetyl-D-glucosamine + 0.0018061 Stearoyllipoteichoic acid (n=24), linked, D-alanine substituted + 0.0018061 Stearoyllipoteichoic acid (n=24), linked, glucose substituted + 0.0018061 minor teichoic acid (acetylgalactosamine glucose phosphate, n=30) + 0.0079397 5,6,7,8-Tetrahydrofolate + 0.0079397 Thiamine diphosphate + 0.18684 L-threonine + 0.054496 L-tryptophan + 0.11104 L-tyrosine + 0.0018061 Undecaprenyl diphosphate + 0.028225 UTP + 0.30772 L-valine + 0.0079397 Zinc => 0.0072242 Peptidoglycan polymer (n-1 subunits) + 41.257 ADP + 0.0079397 apoprotein + Produced biomass + 0.0079397 Cobinamide + 0.0079397 5,6-Dimethylbenzimidazole + 45.354 H2O + 41.2491 phosphate + 0.1849 Diphosphate | cytosol | - | - | -
biomass046 | 0.0079397 10-Formyltetrahydrofolate + 0.0079397 2-Demethylmenaquinone 8 + 0.0079397 5-Methyltetrahydrofolate + 0.0079397 acyl carrier protein + 0.0018061 Peptidoglycan polymer (n subunits) + 0.0079397 Adenosylcobalamin + 0.0018061 Anteisoheptadecanoyllipoteichoic acid (n=24), linked, unsubstituted + 0.0018061 Anteisoheptadecanoyllipoteichoic acid (n=24), linked, N-acetyl-D-glucosamine + 0.0018061 Anteisoheptadecanoyllipoteichoic acid (n=24), linked, D-alanine substituted + 0.0018061 Anteisoheptadecanoyllipoteichoic acid (n=24), linked, glucose substituted + 0.26756 L-alanine + 0.0079397 S-Adenosyl-L-methionine + 0.1934 L-arginine + 0.14833 L-asparagine + 0.14833 L-aspartate + 41.2914 ATP + 0.0079397 calcium(2+) + 0.0079397 Chloride + 0.0085871 cardiolipin (tetraoctadecanoyl, n-C18:0) + 0.0085871 cardiolipin (14-methyl-hexadecanoyl, anteiso-C17) + 0.0085871 cardiolipin (15-methyl-hexadecanoyl, iso-C17) + 0.0079397 CoA + 0.0079397 Co2+ + 0.026124 CTP + 0.0079397 Cu2+ + 0.056954 L-cysteine + 0.018067 dATP + 0.0088109 dCTP + 0.0088109 dGTP + DNA replication + 0.018067 dTTP + 0.0079397 FAD + 0.0079397 Fe2+ + 0.0079397 Fe3+ + 0.26101 L-glutamine + 0.26101 L-glutamate + 0.40933 Glycine + 0.0018061 glycerol teichoic acid (n=45), linked, unsubstituted + 0.0018061 glycerol teichoic acid (n=45), linked, D-ala substituted + 0.0018061 glycerol teichoic acid (n=45), linked, glucose substituted + 0.0079397 Reduced glutathione + 0.042403 GTP + 41.257 H+ + 0.081948 L-histidine + 0.0018061 Isoheptadecanoyllipoteichoic acid (n=24), linked, unsubstituted + 0.0018061 Isoheptadecanoyllipoteichoic acid (n=24), linked, N-acetyl-D-glucosamine + 0.0018061 Isoheptadecanoyllipoteichoic acid (n=24), linked, D-alanine substituted + 0.0018061 Isoheptadecanoyllipoteichoic acid (n=24), linked, glucose substituted + 0.27043 L-isoleucine + 0.0079397 potassium + 0.34746 L-leucine + 0.3237 L-lysine + 0.1135 L-methionine + 0.0079397 magnesium + 0.0079397 Mn2+ + 0.0079397 Menaquinone 8 + 0.0079397 NAD+ + 0.0079397 NADP+ + 0.0085871 phosphatidylethanolamine (dioctadecanoyl, n-C18:0) + 0.0085871 Phosphatidylethanolamine (14-methyl-hexadecanoyl, anteiso-C17) + 0.0085871 Phosphatidylethanolamine (15-methyl-hexadecanoyl, iso-C17) + 0.0085871 Phosphatidylglycerol (dioctadecanoyl, n-C18:0) + 0.0085871 Phosphatidylglycerol (14-methyl-hexadecanoyl, anteiso-C17) + 0.0085871 Phosphatidylglycerol (15-methyl-hexadecanoyl, iso-C17) + 0.17619 L-phenylalanine + 0.0079397 Protoheme + 0.16103 L-proline + Protein biosynthesis + 0.0079397 Putrescine + 0.0079397 Pyridoxal 5-phosphate + 0.0079397 Ubiquinone-8 + 0.0079397 Riboflavin + RNA transcription + 0.21675 L-serine + 0.0079397 Siroheme + 0.0079397 sulfate + 0.0079397 Spermidine + 0.0018061 Stearoyllipoteichoic acid (n=24), linked, unsubstituted + 0.0018061 Stearoyllipoteichoic acid (n=24), linked, N-acetyl-D-glucosamine + 0.0018061 Stearoyllipoteichoic acid (n=24), linked, D-alanine substituted + 0.0018061 Stearoyllipoteichoic acid (n=24), linked, glucose substituted + 0.0018061 minor teichoic acid (acetylgalactosamine glucose phosphate, n=30) + 0.0079397 5,6,7,8-Tetrahydrofolate + 0.0079397 Thiamine diphosphate + 0.18684 L-threonine + 0.054496 L-tryptophan + 0.11104 L-tyrosine + 0.0018061 Undecaprenyl diphosphate + 0.028225 UTP + 0.30772 L-valine + 0.0079397 Zinc => 0.0072242 Peptidoglycan polymer (n-1 subunits) + 41.257 ADP + 0.0079397 apoprotein + Produced biomass + 0.0079397 Cobinamide + 0.0079397 5,6-Dimethylbenzimidazole + 45.354 H2O + 41.2491 phosphate + 0.1849 Diphosphate | cytosol | - | - | -
biomass043 | 0.0079397 10-Formyltetrahydrofolate + 0.0079397 2-Demethylmenaquinone 8 + 0.0079397 5-Methyltetrahydrofolate + 0.0079397 acyl carrier protein + 0.0018061 Peptidoglycan polymer (n subunits) + 0.0079397 Adenosylcobalamin + 0.0018061 Anteisoheptadecanoyllipoteichoic acid (n=24), linked, unsubstituted + 0.0018061 Anteisoheptadecanoyllipoteichoic acid (n=24), linked, N-acetyl-D-glucosamine + 0.0018061 Anteisoheptadecanoyllipoteichoic acid (n=24), linked, D-alanine substituted + 0.0018061 Anteisoheptadecanoyllipoteichoic acid (n=24), linked, glucose substituted + 0.26756 L-alanine + 0.0079397 S-Adenosyl-L-methionine + 0.1934 L-arginine + 0.14833 L-asparagine + 0.14833 L-aspartate + 41.2914 ATP + 0.0079397 calcium(2+) + 0.0079397 Chloride + 0.0085871 cardiolipin (tetraoctadecanoyl, n-C18:0) + 0.0085871 cardiolipin (14-methyl-hexadecanoyl, anteiso-C17) + 0.0085871 cardiolipin (15-methyl-hexadecanoyl, iso-C17) + 0.0079397 CoA + 0.0079397 Co2+ + 0.026124 CTP + 0.0079397 Cu2+ + 0.056954 L-cysteine + 0.018087 dATP + 0.0087912 dCTP + 0.0087912 dGTP + DNA replication + 0.018087 dTTP + 0.0079397 FAD + 0.0079397 Fe2+ + 0.0079397 Fe3+ + 0.26101 L-glutamine + 0.26101 L-glutamate + 0.40933 Glycine + 0.0018061 glycerol teichoic acid (n=45), linked, unsubstituted + 0.0018061 glycerol teichoic acid (n=45), linked, D-ala substituted + 0.0018061 glycerol teichoic acid (n=45), linked, glucose substituted + 0.0079397 Reduced glutathione + 0.042403 GTP + 41.257 H+ + 0.081948 L-histidine + 0.0018061 Isoheptadecanoyllipoteichoic acid (n=24), linked, unsubstituted + 0.0018061 Isoheptadecanoyllipoteichoic acid (n=24), linked, N-acetyl-D-glucosamine + 0.0018061 Isoheptadecanoyllipoteichoic acid (n=24), linked, D-alanine substituted + 0.0018061 Isoheptadecanoyllipoteichoic acid (n=24), linked, glucose substituted + 0.27043 L-isoleucine + 0.0079397 potassium + 0.34746 L-leucine + 0.3237 L-lysine + 0.1135 L-methionine + 0.0079397 magnesium + 0.0079397 Mn2+ + 0.0079397 Menaquinone 8 + 0.0079397 NAD+ + 0.0079397 NADP+ + 0.0085871 phosphatidylethanolamine (dioctadecanoyl, n-C18:0) + 0.0085871 Phosphatidylethanolamine (14-methyl-hexadecanoyl, anteiso-C17) + 0.0085871 Phosphatidylethanolamine (15-methyl-hexadecanoyl, iso-C17) + 0.0085871 Phosphatidylglycerol (dioctadecanoyl, n-C18:0) + 0.0085871 Phosphatidylglycerol (14-methyl-hexadecanoyl, anteiso-C17) + 0.0085871 Phosphatidylglycerol (15-methyl-hexadecanoyl, iso-C17) + 0.17619 L-phenylalanine + 0.0079397 Protoheme + 0.16103 L-proline + Protein biosynthesis + 0.0079397 Putrescine + 0.0079397 Pyridoxal 5-phosphate + 0.0079397 Ubiquinone-8 + 0.0079397 Riboflavin + RNA transcription + 0.21675 L-serine + 0.0079397 Siroheme + 0.0079397 sulfate + 0.0079397 Spermidine + 0.0018061 Stearoyllipoteichoic acid (n=24), linked, unsubstituted + 0.0018061 Stearoyllipoteichoic acid (n=24), linked, N-acetyl-D-glucosamine + 0.0018061 Stearoyllipoteichoic acid (n=24), linked, D-alanine substituted + 0.0018061 Stearoyllipoteichoic acid (n=24), linked, glucose substituted + 0.0018061 minor teichoic acid (acetylgalactosamine glucose phosphate, n=30) + 0.001806 teichuronic acid (GlcA + GalNac, 45 repeating unit) + 0.0079397 5,6,7,8-Tetrahydrofolate + 0.0079397 Thiamine diphosphate + 0.18684 L-threonine + 0.054496 L-tryptophan + 0.11104 L-tyrosine + 0.0018061 Undecaprenyl diphosphate + 0.001806 UDP-D-glucuronate + 0.028225 UTP + 0.30772 L-valine + 0.0079397 Zinc => 0.0072242 Peptidoglycan polymer (n-1 subunits) + 41.257 ADP + 0.0079397 apoprotein + Produced biomass + 0.0079397 Cobinamide + 0.0079397 5,6-Dimethylbenzimidazole + 45.354 H2O + 41.2491 phosphate + 0.1849 Diphosphate | cytosol | - | - | -
biomass051 | 0.0079397 10-Formyltetrahydrofolate + 0.0079397 2-Demethylmenaquinone 8 + 0.0079397 5-Methyltetrahydrofolate + 0.0079397 acyl carrier protein + 0.0018061 Peptidoglycan polymer (n subunits) + 0.0079397 Adenosylcobalamin + 0.0018061 Anteisoheptadecanoyllipoteichoic acid (n=24), linked, unsubstituted + 0.0018061 Anteisoheptadecanoyllipoteichoic acid (n=24), linked, N-acetyl-D-glucosamine + 0.0018061 Anteisoheptadecanoyllipoteichoic acid (n=24), linked, D-alanine substituted + 0.0018061 Anteisoheptadecanoyllipoteichoic acid (n=24), linked, glucose substituted + 0.26756 L-alanine + 0.0079397 S-Adenosyl-L-methionine + 0.1934 L-arginine + 0.14833 L-asparagine + 0.14833 L-aspartate + 41.2914 ATP + 0.0079397 calcium(2+) + 0.0079397 Chloride + 0.0085871 cardiolipin (tetraoctadecanoyl, n-C18:0) + 0.0085871 cardiolipin (14-methyl-hexadecanoyl, anteiso-C17) + 0.0085871 cardiolipin (15-methyl-hexadecanoyl, iso-C17) + 0.0079397 CoA + 0.0079397 Co2+ + 0.026124 CTP + 0.0079397 Cu2+ + 0.056954 L-cysteine + 0.017958 dATP + 0.0089197 dCTP + 0.0089197 dGTP + DNA replication + 0.017958 dTTP + 0.0079397 FAD + 0.0079397 Fe2+ + 0.0079397 Fe3+ + 0.26101 L-glutamine + 0.26101 L-glutamate + 0.40933 Glycine + 0.0018061 glycerol teichoic acid (n=45), linked, unsubstituted + 0.0018061 glycerol teichoic acid (n=45), linked, D-ala substituted + 0.0018061 glycerol teichoic acid (n=45), linked, glucose substituted + 0.0079397 Reduced glutathione + 0.042403 GTP + 41.257 H+ + 0.081948 L-histidine + 0.0018061 Isoheptadecanoyllipoteichoic acid (n=24), linked, unsubstituted + 0.0018061 Isoheptadecanoyllipoteichoic acid (n=24), linked, N-acetyl-D-glucosamine + 0.0018061 Isoheptadecanoyllipoteichoic acid (n=24), linked, D-alanine substituted + 0.0018061 Isoheptadecanoyllipoteichoic acid (n=24), linked, glucose substituted + 0.27043 L-isoleucine + 0.0079397 potassium + 0.34746 L-leucine + 0.3237 L-lysine + 0.1135 L-methionine + 0.0079397 magnesium + 0.0079397 Mn2+ + 0.0079397 Menaquinone 8 + 0.0079397 NAD+ + 0.0079397 NADP+ + 0.0085871 phosphatidylethanolamine (dioctadecanoyl, n-C18:0) + 0.0085871 Phosphatidylethanolamine (14-methyl-hexadecanoyl, anteiso-C17) + 0.0085871 Phosphatidylethanolamine (15-methyl-hexadecanoyl, iso-C17) + 0.0085871 Phosphatidylglycerol (dioctadecanoyl, n-C18:0) + 0.0085871 Phosphatidylglycerol (14-methyl-hexadecanoyl, anteiso-C17) + 0.0085871 Phosphatidylglycerol (15-methyl-hexadecanoyl, iso-C17) + 0.17619 L-phenylalanine + 0.0079397 Protoheme + 0.16103 L-proline + Protein biosynthesis + 0.0079397 Putrescine + 0.0079397 Pyridoxal 5-phosphate + 0.0079397 Ubiquinone-8 + 0.0079397 Riboflavin + RNA transcription + 0.21675 L-serine + 0.0079397 Siroheme + 0.0079397 sulfate + 0.0079397 Spermidine + 0.0018061 Stearoyllipoteichoic acid (n=24), linked, unsubstituted + 0.0018061 Stearoyllipoteichoic acid (n=24), linked, N-acetyl-D-glucosamine + 0.0018061 Stearoyllipoteichoic acid (n=24), linked, D-alanine substituted + 0.0018061 Stearoyllipoteichoic acid (n=24), linked, glucose substituted + 0.0018061 minor teichoic acid (acetylgalactosamine glucose phosphate, n=30) + 0.001806 teichuronic acid (GlcA + GalNac, 45 repeating unit) + 0.0079397 5,6,7,8-Tetrahydrofolate + 0.0079397 Thiamine diphosphate + 0.18684 L-threonine + 0.054496 L-tryptophan + 0.11104 L-tyrosine + 0.0018061 Undecaprenyl diphosphate + 0.001806 UDP-D-glucuronate + 0.028225 UTP + 0.30772 L-valine + 0.0079397 Zinc => 0.0072242 Peptidoglycan polymer (n-1 subunits) + 41.257 ADP + 0.0079397 apoprotein + Produced biomass + 0.0079397 Cobinamide + 0.0079397 5,6-Dimethylbenzimidazole + 45.354 H2O + 41.2491 phosphate + 0.1849 Diphosphate | cytosol | - | - | -
biomass145 | 0.0079397 10-Formyltetrahydrofolate + 0.0079397 2-Demethylmenaquinone 8 + 0.0079397 5-Methyltetrahydrofolate + 0.0079397 acyl carrier protein + 0.0018061 Peptidoglycan polymer (n subunits) + 0.0079397 Adenosylcobalamin + 0.0018061 Anteisoheptadecanoyllipoteichoic acid (n=24), linked, unsubstituted + 0.0018061 Anteisoheptadecanoyllipoteichoic acid (n=24), linked, N-acetyl-D-glucosamine + 0.0018061 Anteisoheptadecanoyllipoteichoic acid (n=24), linked, D-alanine substituted + 0.0018061 Anteisoheptadecanoyllipoteichoic acid (n=24), linked, glucose substituted + 0.26756 L-alanine + 0.0079397 S-Adenosyl-L-methionine + 0.1934 L-arginine + 0.14833 L-asparagine + 0.14833 L-aspartate + 41.2914 ATP + 0.0079397 calcium(2+) + 0.0079397 Chloride + 0.0085871 cardiolipin (tetraoctadecanoyl, n-C18:0) + 0.0085871 cardiolipin (14-methyl-hexadecanoyl, anteiso-C17) + 0.0085871 cardiolipin (15-methyl-hexadecanoyl, iso-C17) + 0.0079397 CoA + 0.0079397 Co2+ + 0.026124 CTP + 0.0079397 Cu2+ + 0.056954 L-cysteine + 0.015746 dATP + 0.01113 dCTP + 0.01113 dGTP + DNA replication + 0.015746 dTTP + 0.0079397 FAD + 0.0079397 Fe2+ + 0.0079397 Fe3+ + 0.26101 L-glutamine + 0.26101 L-glutamate + 0.40933 Glycine + 0.0018061 glycerol teichoic acid (n=45), linked, unsubstituted + 0.0018061 glycerol teichoic acid (n=45), linked, D-ala substituted + 0.0018061 glycerol teichoic acid (n=45), linked, glucose substituted + 0.0079397 Reduced glutathione + 0.042403 GTP + 41.257 H+ + 0.081948 L-histidine + 0.0018061 Isoheptadecanoyllipoteichoic acid (n=24), linked, unsubstituted + 0.0018061 Isoheptadecanoyllipoteichoic acid (n=24), linked, N-acetyl-D-glucosamine + 0.0018061 Isoheptadecanoyllipoteichoic acid (n=24), linked, D-alanine substituted + 0.0018061 Isoheptadecanoyllipoteichoic acid (n=24), linked, glucose substituted + 0.27043 L-isoleucine + 0.0079397 potassium + 0.34746 L-leucine + 0.3237 L-lysine + 0.1135 L-methionine + 0.0079397 magnesium + 0.0079397 Mn2+ + 0.0079397 Menaquinone 8 + 0.0079397 NAD+ + 0.0079397 NADP+ + 0.0085871 phosphatidylethanolamine (dioctadecanoyl, n-C18:0) + 0.0085871 Phosphatidylethanolamine (14-methyl-hexadecanoyl, anteiso-C17) + 0.0085871 Phosphatidylethanolamine (15-methyl-hexadecanoyl, iso-C17) + 0.0085871 Phosphatidylglycerol (dioctadecanoyl, n-C18:0) + 0.0085871 Phosphatidylglycerol (14-methyl-hexadecanoyl, anteiso-C17) + 0.0085871 Phosphatidylglycerol (15-methyl-hexadecanoyl, iso-C17) + 0.17619 L-phenylalanine + 0.0079397 Protoheme + 0.16103 L-proline + Protein biosynthesis + 0.0079397 Putrescine + 0.0079397 Pyridoxal 5-phosphate + 0.0079397 Ubiquinone-8 + 0.0079397 Riboflavin + RNA transcription + 0.21675 L-serine + 0.0079397 Siroheme + 0.0079397 sulfate + 0.0079397 Spermidine + 0.0018061 Stearoyllipoteichoic acid (n=24), linked, unsubstituted + 0.0018061 Stearoyllipoteichoic acid (n=24), linked, N-acetyl-D-glucosamine + 0.0018061 Stearoyllipoteichoic acid (n=24), linked, D-alanine substituted + 0.0018061 Stearoyllipoteichoic acid (n=24), linked, glucose substituted + 0.0018061 minor teichoic acid (acetylgalactosamine glucose phosphate, n=30) + 0.0079397 5,6,7,8-Tetrahydrofolate + 0.0079397 Thiamine diphosphate + 0.18684 L-threonine + 0.054496 L-tryptophan + 0.11104 L-tyrosine + 0.0018061 Undecaprenyl diphosphate + 0.028225 UTP + 0.30772 L-valine + 0.0079397 Zinc => 0.0072242 Peptidoglycan polymer (n-1 subunits) + 41.257 ADP + 0.0079397 apoprotein + Produced biomass + 0.0079397 Cobinamide + 0.0079397 5,6-Dimethylbenzimidazole + 45.354 H2O + 41.2491 phosphate + 0.1849 Diphosphate | cytosol | - | - | -
biomass155 | 0.0079397 10-Formyltetrahydrofolate + 0.0079397 2-Demethylmenaquinone 8 + 0.0079397 5-Methyltetrahydrofolate + 0.0079397 acyl carrier protein + 0.0018061 Peptidoglycan polymer (n subunits) + 0.0079397 Adenosylcobalamin + 0.0018061 Anteisoheptadecanoyllipoteichoic acid (n=24), linked, unsubstituted + 0.0018061 Anteisoheptadecanoyllipoteichoic acid (n=24), linked, N-acetyl-D-glucosamine + 0.0018061 Anteisoheptadecanoyllipoteichoic acid (n=24), linked, D-alanine substituted + 0.0018061 Anteisoheptadecanoyllipoteichoic acid (n=24), linked, glucose substituted + 0.26756 L-alanine + 0.0079397 S-Adenosyl-L-methionine + 0.1934 L-arginine + 0.14833 L-asparagine + 0.14833 L-aspartate + 41.2914 ATP + 0.0079397 calcium(2+) + 0.0079397 Chloride + 0.0085871 cardiolipin (tetraoctadecanoyl, n-C18:0) + 0.0085871 cardiolipin (14-methyl-hexadecanoyl, anteiso-C17) + 0.0085871 cardiolipin (15-methyl-hexadecanoyl, iso-C17) + 0.0079397 CoA + 0.0079397 Co2+ + 0.026124 CTP + 0.0079397 Cu2+ + 0.056954 L-cysteine + 0.015563 dATP + 0.011312 dCTP + 0.011312 dGTP + DNA replication + 0.015563 dTTP + 0.0079397 FAD + 0.0079397 Fe2+ + 0.0079397 Fe3+ + 0.26101 L-glutamine + 0.26101 L-glutamate + 0.40933 Glycine + 0.0018061 glycerol teichoic acid (n=45), linked, unsubstituted + 0.0018061 glycerol teichoic acid (n=45), linked, D-ala substituted + 0.0018061 glycerol teichoic acid (n=45), linked, glucose substituted + 0.0079397 Reduced glutathione + 0.042403 GTP + 41.257 H+ + 0.081948 L-histidine + 0.0018061 Isoheptadecanoyllipoteichoic acid (n=24), linked, unsubstituted + 0.0018061 Isoheptadecanoyllipoteichoic acid (n=24), linked, N-acetyl-D-glucosamine + 0.0018061 Isoheptadecanoyllipoteichoic acid (n=24), linked, D-alanine substituted + 0.0018061 Isoheptadecanoyllipoteichoic acid (n=24), linked, glucose substituted + 0.27043 L-isoleucine + 0.0079397 potassium + 0.34746 L-leucine + 0.3237 L-lysine + 0.1135 L-methionine + 0.0079397 magnesium + 0.0079397 Mn2+ + 0.0079397 Menaquinone 8 + 0.0079397 NAD+ + 0.0079397 NADP+ + 0.0085871 phosphatidylethanolamine (dioctadecanoyl, n-C18:0) + 0.0085871 Phosphatidylethanolamine (14-methyl-hexadecanoyl, anteiso-C17) + 0.0085871 Phosphatidylethanolamine (15-methyl-hexadecanoyl, iso-C17) + 0.0085871 Phosphatidylglycerol (dioctadecanoyl, n-C18:0) + 0.0085871 Phosphatidylglycerol (14-methyl-hexadecanoyl, anteiso-C17) + 0.0085871 Phosphatidylglycerol (15-methyl-hexadecanoyl, iso-C17) + 0.17619 L-phenylalanine + 0.0079397 Protoheme + 0.16103 L-proline + Protein biosynthesis + 0.0079397 Putrescine + 0.0079397 Pyridoxal 5-phosphate + 0.0079397 Ubiquinone-8 + 0.0079397 Riboflavin + RNA transcription + 0.21675 L-serine + 0.0079397 Siroheme + 0.0079397 sulfate + 0.0079397 Spermidine + 0.0018061 Stearoyllipoteichoic acid (n=24), linked, unsubstituted + 0.0018061 Stearoyllipoteichoic acid (n=24), linked, N-acetyl-D-glucosamine + 0.0018061 Stearoyllipoteichoic acid (n=24), linked, D-alanine substituted + 0.0018061 Stearoyllipoteichoic acid (n=24), linked, glucose substituted + 0.0018061 minor teichoic acid (acetylgalactosamine glucose phosphate, n=30) + 0.0079397 5,6,7,8-Tetrahydrofolate + 0.0079397 Thiamine diphosphate + 0.18684 L-threonine + 0.054496 L-tryptophan + 0.11104 L-tyrosine + 0.0018061 Undecaprenyl diphosphate + 0.028225 UTP + 0.30772 L-valine + 0.0079397 Zinc => 0.0072242 Peptidoglycan polymer (n-1 subunits) + 41.257 ADP + 0.0079397 apoprotein + Produced biomass + 0.0079397 Cobinamide + 0.0079397 5,6-Dimethylbenzimidazole + 45.354 H2O + 41.2491 phosphate + 0.1849 Diphosphate | cytosol | - | - | -
biomass111 | 0.0079397 10-Formyltetrahydrofolate + 0.0079397 2-Demethylmenaquinone 8 + 0.0079397 5-Methyltetrahydrofolate + 0.0079397 acyl carrier protein + 0.0018061 Peptidoglycan polymer (n subunits) + 0.0079397 Adenosylcobalamin + 0.0018061 Anteisoheptadecanoyllipoteichoic acid (n=24), linked, unsubstituted + 0.0018061 Anteisoheptadecanoyllipoteichoic acid (n=24), linked, N-acetyl-D-glucosamine + 0.0018061 Anteisoheptadecanoyllipoteichoic acid (n=24), linked, D-alanine substituted + 0.0018061 Anteisoheptadecanoyllipoteichoic acid (n=24), linked, glucose substituted + 0.26756 L-alanine + 0.0079397 S-Adenosyl-L-methionine + 0.1934 L-arginine + 0.14833 L-asparagine + 0.14833 L-aspartate + 41.2914 ATP + 0.0079397 calcium(2+) + 0.0079397 Chloride + 0.0085871 cardiolipin (tetraoctadecanoyl, n-C18:0) + 0.0085871 cardiolipin (14-methyl-hexadecanoyl, anteiso-C17) + 0.0085871 cardiolipin (15-methyl-hexadecanoyl, iso-C17) + 0.0079397 CoA + 0.0079397 Co2+ + 0.026124 CTP + 0.0079397 Cu2+ + 0.056954 L-cysteine + 0.016521 dATP + 0.010356 dCTP + 0.010356 dGTP + DNA replication + 0.016521 dTTP + 0.0079397 FAD + 0.0079397 Fe2+ + 0.0079397 Fe3+ + 0.26101 L-glutamine + 0.26101 L-glutamate + 0.40933 Glycine + 0.0018061 glycerol teichoic acid (n=45), linked, unsubstituted + 0.0018061 glycerol teichoic acid (n=45), linked, D-ala substituted + 0.0018061 glycerol teichoic acid (n=45), linked, glucose substituted + 0.0079397 Reduced glutathione + 0.042403 GTP + 41.257 H+ + 0.081948 L-histidine + 0.0018061 Isoheptadecanoyllipoteichoic acid (n=24), linked, unsubstituted + 0.0018061 Isoheptadecanoyllipoteichoic acid (n=24), linked, N-acetyl-D-glucosamine + 0.0018061 Isoheptadecanoyllipoteichoic acid (n=24), linked, D-alanine substituted + 0.0018061 Isoheptadecanoyllipoteichoic acid (n=24), linked, glucose substituted + 0.27043 L-isoleucine + 0.0079397 potassium + 0.34746 L-leucine + 0.3237 L-lysine + 0.1135 L-methionine + 0.0079397 magnesium + 0.0079397 Mn2+ + 0.0079397 Menaquinone 8 + 0.0079397 NAD+ + 0.0079397 NADP+ + 0.0085871 phosphatidylethanolamine (dioctadecanoyl, n-C18:0) + 0.0085871 Phosphatidylethanolamine (14-methyl-hexadecanoyl, anteiso-C17) + 0.0085871 Phosphatidylethanolamine (15-methyl-hexadecanoyl, iso-C17) + 0.0085871 Phosphatidylglycerol (dioctadecanoyl, n-C18:0) + 0.0085871 Phosphatidylglycerol (14-methyl-hexadecanoyl, anteiso-C17) + 0.0085871 Phosphatidylglycerol (15-methyl-hexadecanoyl, iso-C17) + 0.17619 L-phenylalanine + 0.0079397 Protoheme + 0.16103 L-proline + Protein biosynthesis + 0.0079397 Putrescine + 0.0079397 Pyridoxal 5-phosphate + 0.0079397 Ubiquinone-8 + 0.0079397 Riboflavin + RNA transcription + 0.21675 L-serine + 0.0079397 Siroheme + 0.0079397 sulfate + 0.0079397 Spermidine + 0.0018061 Stearoyllipoteichoic acid (n=24), linked, unsubstituted + 0.0018061 Stearoyllipoteichoic acid (n=24), linked, N-acetyl-D-glucosamine + 0.0018061 Stearoyllipoteichoic acid (n=24), linked, D-alanine substituted + 0.0018061 Stearoyllipoteichoic acid (n=24), linked, glucose substituted + 0.0018061 minor teichoic acid (acetylgalactosamine glucose phosphate, n=30) + 0.0079397 5,6,7,8-Tetrahydrofolate + 0.0079397 Thiamine diphosphate + 0.18684 L-threonine + 0.054496 L-tryptophan + 0.11104 L-tyrosine + 0.0018061 Undecaprenyl diphosphate + 0.028225 UTP + 0.30772 L-valine + 0.0079397 Zinc => 0.0072242 Peptidoglycan polymer (n-1 subunits) + 41.257 ADP + 0.0079397 apoprotein + Produced biomass + 0.0079397 Cobinamide + 0.0079397 5,6-Dimethylbenzimidazole + 45.354 H2O + 41.2491 phosphate + 0.1849 Diphosphate | cytosol | - | - | -
biomass084 | 0.0079397 10-Formyltetrahydrofolate + 0.0079397 2-Demethylmenaquinone 8 + 0.0079397 5-Methyltetrahydrofolate + 0.0079397 acyl carrier protein + 0.0018061 Peptidoglycan polymer (n subunits) + 0.0079397 Adenosylcobalamin + 0.0018061 Anteisoheptadecanoyllipoteichoic acid (n=24), linked, unsubstituted + 0.0018061 Anteisoheptadecanoyllipoteichoic acid (n=24), linked, N-acetyl-D-glucosamine + 0.0018061 Anteisoheptadecanoyllipoteichoic acid (n=24), linked, D-alanine substituted + 0.0018061 Anteisoheptadecanoyllipoteichoic acid (n=24), linked, glucose substituted + 0.26756 L-alanine + 0.0079397 S-Adenosyl-L-methionine + 0.1934 L-arginine + 0.14833 L-asparagine + 0.14833 L-aspartate + 41.2914 ATP + 0.0079397 calcium(2+) + 0.0079397 Chloride + 0.0085871 cardiolipin (tetraoctadecanoyl, n-C18:0) + 0.0085871 cardiolipin (14-methyl-hexadecanoyl, anteiso-C17) + 0.0085871 cardiolipin (15-methyl-hexadecanoyl, iso-C17) + 0.0079397 CoA + 0.0079397 Co2+ + 0.026124 CTP + 0.0079397 Cu2+ + 0.056954 L-cysteine + 0.016967 dATP + 0.0099099 dCTP + 0.0099099 dGTP + DNA replication + 0.016967 dTTP + 0.0079397 FAD + 0.0079397 Fe2+ + 0.0079397 Fe3+ + 0.26101 L-glutamine + 0.26101 L-glutamate + 0.40933 Glycine + 0.0018061 glycerol teichoic acid (n=45), linked, unsubstituted + 0.0018061 glycerol teichoic acid (n=45), linked, D-ala substituted + 0.0018061 glycerol teichoic acid (n=45), linked, glucose substituted + 0.0079397 Reduced glutathione + 0.042403 GTP + 41.257 H+ + 0.081948 L-histidine + 0.0018061 Isoheptadecanoyllipoteichoic acid (n=24), linked, unsubstituted + 0.0018061 Isoheptadecanoyllipoteichoic acid (n=24), linked, N-acetyl-D-glucosamine + 0.0018061 Isoheptadecanoyllipoteichoic acid (n=24), linked, D-alanine substituted + 0.0018061 Isoheptadecanoyllipoteichoic acid (n=24), linked, glucose substituted + 0.27043 L-isoleucine + 0.0079397 potassium + 0.34746 L-leucine + 0.3237 L-lysine + 0.1135 L-methionine + 0.0079397 magnesium + 0.0079397 Mn2+ + 0.0079397 Menaquinone 8 + 0.0079397 NAD+ + 0.0079397 NADP+ + 0.0085871 phosphatidylethanolamine (dioctadecanoyl, n-C18:0) + 0.0085871 Phosphatidylethanolamine (14-methyl-hexadecanoyl, anteiso-C17) + 0.0085871 Phosphatidylethanolamine (15-methyl-hexadecanoyl, iso-C17) + 0.0085871 Phosphatidylglycerol (dioctadecanoyl, n-C18:0) + 0.0085871 Phosphatidylglycerol (14-methyl-hexadecanoyl, anteiso-C17) + 0.0085871 Phosphatidylglycerol (15-methyl-hexadecanoyl, iso-C17) + 0.17619 L-phenylalanine + 0.0079397 Protoheme + 0.16103 L-proline + Protein biosynthesis + 0.0079397 Putrescine + 0.0079397 Pyridoxal 5-phosphate + 0.0079397 Ubiquinone-8 + 0.0079397 Riboflavin + RNA transcription + 0.21675 L-serine + 0.0079397 Siroheme + 0.0079397 sulfate + 0.0079397 Spermidine + 0.0018061 Stearoyllipoteichoic acid (n=24), linked, unsubstituted + 0.0018061 Stearoyllipoteichoic acid (n=24), linked, N-acetyl-D-glucosamine + 0.0018061 Stearoyllipoteichoic acid (n=24), linked, D-alanine substituted + 0.0018061 Stearoyllipoteichoic acid (n=24), linked, glucose substituted + 0.0018061 minor teichoic acid (acetylgalactosamine glucose phosphate, n=30) + 0.0079397 5,6,7,8-Tetrahydrofolate + 0.0079397 Thiamine diphosphate + 0.18684 L-threonine + 0.054496 L-tryptophan + 0.11104 L-tyrosine + 0.0018061 Undecaprenyl diphosphate + 0.028225 UTP + 0.30772 L-valine + 0.0079397 Zinc => 0.0072242 Peptidoglycan polymer (n-1 subunits) + 41.257 ADP + 0.0079397 apoprotein + Produced biomass + 0.0079397 Cobinamide + 0.0079397 5,6-Dimethylbenzimidazole + 45.354 H2O + 41.2491 phosphate + 0.1849 Diphosphate | cytosol | - | - | -